Pathway: Fatty acid metabolism - Acinetobacter baumannii MDR-TJ
KEGG pathway abr01212
Organism: Acinetobacter baumannii MDR-TJ (Prokaryotes > Bacteria > other Gammaproteobacteria > Acinetobacter)
The steps and any description are KEGG's general ones. This genome's genes are matched to them by orthology.
Class: Pathway map

Fatty acid biosynthesis, elongation (module M00083, complete in this genome)
(1) Acetyl-[acyl-carrier protein] + Malonyl-[acyl-carrier protein] => Acetoacetyl-[acp]. Acetyl-[acyl-carrier protein] + Malonyl-[acyl-carrier protein] <=> Acetoacetyl-[acp] + CO2 + Acyl-carrier protein (R04355, EC 2.3.1.179, 2.3.1.41). Catalysed by 3-oxoacyl-[acyl-carrier-protein] synthase I: ABTJ_02950, ABTJ_03254; 3-oxoacyl-[acyl-carrier-protein] synthase II: ABTJ_03251.
(2) Acetoacetyl-[acp] => (3R)-3-Hydroxybutanoyl-[acyl-carrier protein]. (3R)-3-Hydroxybutanoyl-[acyl-carrier protein] + NADP+ <=> Acetoacetyl-[acp] + NADPH + H+ (R04533, EC 1.1.1.100). Catalysed by 3-oxoacyl-[acyl-carrier protein] reductase: ABTJ_01488, ABTJ_01738, ABTJ_02262, ABTJ_02995, ABTJ_03252.
(3) (3R)-3-Hydroxybutanoyl-[acyl-carrier protein] => But-2-enoyl-[acyl-carrier protein]. (3R)-3-Hydroxybutanoyl-[acyl-carrier protein] <=> But-2-enoyl-[acyl-carrier protein] + H2O (R04428, EC 4.2.1.59). Catalysed by 3-hydroxyacyl-[acyl-carrier-protein] dehydratase: ABTJ_01621.
(4) But-2-enoyl-[acyl-carrier protein] => Butyryl-[acp]. Butyryl-[acp] + NAD+ <=> But-2-enoyl-[acyl-carrier protein] + NADH + H+ (R04429, EC 1.3.1.9). Catalysed by enoyl-[acyl-carrier protein] reductase I: ABTJ_03242. Alternatively: Butyryl-[acp] + NADP+ <=> But-2-enoyl-[acyl-carrier protein] + NADPH + H+ (R04430, EC 1.3.1.10). Catalysed by enoyl-[acyl-carrier protein] reductase I: ABTJ_03242.
(5) Butyryl-[acp] + Malonyl-[acyl-carrier protein] => 3-Oxohexanoyl-[acp]. Butyryl-[acp] + Malonyl-[acyl-carrier protein] <=> 3-Oxohexanoyl-[acp] + CO2 + Acyl-carrier protein (R04952, EC 2.3.1.179, 2.3.1.41). Catalysed by 3-oxoacyl-[acyl-carrier-protein] synthase I: ABTJ_02950, ABTJ_03254; 3-oxoacyl-[acyl-carrier-protein] synthase II: ABTJ_03251.
(6) 3-Oxohexanoyl-[acp] => (3R)-3-Hydroxyhexanoyl-[acyl-carrier protein]. (3R)-3-Hydroxyhexanoyl-[acyl-carrier protein] + NADP+ <=> 3-Oxohexanoyl-[acp] + NADPH + H+ (R04953, EC 1.1.1.100). Catalysed by 3-oxoacyl-[acyl-carrier protein] reductase: ABTJ_01488, ABTJ_01738, ABTJ_02262, ABTJ_02995, ABTJ_03252.
(7) (3R)-3-Hydroxyhexanoyl-[acyl-carrier protein] => trans-Hex-2-enoyl-[acp]. (3R)-3-Hydroxyhexanoyl-[acyl-carrier protein] <=> trans-Hex-2-enoyl-[acp] + H2O (R04954, EC 4.2.1.59). Catalysed by 3-hydroxyacyl-[acyl-carrier-protein] dehydratase: ABTJ_01621.
(8) trans-Hex-2-enoyl-[acp] => Hexanoyl-[acp]. Hexanoyl-[acp] + NAD+ <=> trans-Hex-2-enoyl-[acp] + NADH + H+ (R04955, EC 1.3.1.9). Catalysed by enoyl-[acyl-carrier protein] reductase I: ABTJ_03242. Alternatively: Hexanoyl-[acp] + NADP+ <=> trans-Hex-2-enoyl-[acp] + NADPH + H+ (R04956, EC 1.3.1.10). Catalysed by enoyl-[acyl-carrier protein] reductase I: ABTJ_03242.
(9) Hexanoyl-[acp] + Malonyl-[acyl-carrier protein] => 3-Oxooctanoyl-[acp]. Hexanoyl-[acp] + Malonyl-[acyl-carrier protein] <=> 3-Oxooctanoyl-[acp] + CO2 + Acyl-carrier protein (R04957, EC 2.3.1.179, 2.3.1.41). Catalysed by 3-oxoacyl-[acyl-carrier-protein] synthase I: ABTJ_02950, ABTJ_03254; 3-oxoacyl-[acyl-carrier-protein] synthase II: ABTJ_03251.
(10) 3-Oxooctanoyl-[acp] => (3R)-3-Hydroxyoctanoyl-[acyl-carrier protein]. (3R)-3-Hydroxyoctanoyl-[acyl-carrier protein] + NADP+ <=> 3-Oxooctanoyl-[acp] + NADPH + H+ (R04536, EC 1.1.1.100). Catalysed by 3-oxoacyl-[acyl-carrier protein] reductase: ABTJ_01488, ABTJ_01738, ABTJ_02262, ABTJ_02995, ABTJ_03252.
(11) (3R)-3-Hydroxyoctanoyl-[acyl-carrier protein] => trans-Oct-2-enoyl-[acp]. (3R)-3-Hydroxyoctanoyl-[acyl-carrier protein] <=> trans-Oct-2-enoyl-[acp] + H2O (R04537, EC 4.2.1.59). Catalysed by 3-hydroxyacyl-[acyl-carrier-protein] dehydratase: ABTJ_01621.
(12) trans-Oct-2-enoyl-[acp] => Octanoyl-[acp]. Octanoyl-[acp] + NAD+ <=> trans-Oct-2-enoyl-[acp] + NADH + H+ (R04958, EC 1.3.1.9). Catalysed by enoyl-[acyl-carrier protein] reductase I: ABTJ_03242. Alternatively: Octanoyl-[acp] + NADP+ <=> trans-Oct-2-enoyl-[acp] + NADPH + H+ (R04959, EC 1.3.1.10). Catalysed by enoyl-[acyl-carrier protein] reductase I: ABTJ_03242.
(13) Octanoyl-[acp] + Malonyl-[acyl-carrier protein] => 3-Oxodecanoyl-[acp]. Octanoyl-[acp] + Malonyl-[acyl-carrier protein] <=> 3-Oxodecanoyl-[acp] + CO2 + Acyl-carrier protein (R04960, EC 2.3.1.179, 2.3.1.41). Catalysed by 3-oxoacyl-[acyl-carrier-protein] synthase I: ABTJ_02950, ABTJ_03254; 3-oxoacyl-[acyl-carrier-protein] synthase II: ABTJ_03251.
(14) 3-Oxodecanoyl-[acp] => (3R)-3-Hydroxydecanoyl-[acyl-carrier protein]. (3R)-3-Hydroxydecanoyl-[acyl-carrier protein] + NADP+ <=> 3-Oxodecanoyl-[acp] + NADPH (R04534, EC 1.1.1.100). Catalysed by 3-oxoacyl-[acyl-carrier protein] reductase: ABTJ_01488, ABTJ_01738, ABTJ_02262, ABTJ_02995, ABTJ_03252.
(15) (3R)-3-Hydroxydecanoyl-[acyl-carrier protein] => trans-Dec-2-enoyl-[acp]. (3R)-3-Hydroxydecanoyl-[acyl-carrier protein] <=> trans-Dec-2-enoyl-[acp] + H2O (R04535, EC 4.2.1.59). Catalysed by 3-hydroxyacyl-[acyl-carrier-protein] dehydratase: ABTJ_01621.
(16) trans-Dec-2-enoyl-[acp] => Decanoyl-[acp]. Decanoyl-[acp] + NAD+ <=> trans-Dec-2-enoyl-[acp] + NADH + H+ (R04961, EC 1.3.1.9). Catalysed by enoyl-[acyl-carrier protein] reductase I: ABTJ_03242. Alternatively: Decanoyl-[acp] + NADP+ <=> trans-Dec-2-enoyl-[acp] + NADPH + H+ (R04962, EC 1.3.1.10). Catalysed by enoyl-[acyl-carrier protein] reductase I: ABTJ_03242.
(17) Decanoyl-[acp] + Malonyl-[acyl-carrier protein] => 3-Oxododecanoyl-[acp]. Decanoyl-[acp] + Malonyl-[acyl-carrier protein] <=> 3-Oxododecanoyl-[acp] + CO2 + Acyl-carrier protein (R04963, EC 2.3.1.179, 2.3.1.41). Catalysed by 3-oxoacyl-[acyl-carrier-protein] synthase I: ABTJ_02950, ABTJ_03254; 3-oxoacyl-[acyl-carrier-protein] synthase II: ABTJ_03251.
(18) 3-Oxododecanoyl-[acp] => (3R)-3-Hydroxydodecanoyl-[acyl-carrier protein]. (3R)-3-Hydroxydodecanoyl-[acyl-carrier protein] + NADP+ <=> 3-Oxododecanoyl-[acp] + NADPH + H+ (R04964, EC 1.1.1.100). Catalysed by 3-oxoacyl-[acyl-carrier protein] reductase: ABTJ_01488, ABTJ_01738, ABTJ_02262, ABTJ_02995, ABTJ_03252.
(19) (3R)-3-Hydroxydodecanoyl-[acyl-carrier protein] => trans-Dodec-2-enoyl-[acp]. (3R)-3-Hydroxydodecanoyl-[acyl-carrier protein] <=> trans-Dodec-2-enoyl-[acp] + H2O (R04965, EC 4.2.1.59). Catalysed by 3-hydroxyacyl-[acyl-carrier-protein] dehydratase: ABTJ_01621.
(20) trans-Dodec-2-enoyl-[acp] => Dodecanoyl-[acyl-carrier protein]. Dodecanoyl-[acyl-carrier protein] + NAD+ <=> trans-Dodec-2-enoyl-[acp] + NADH + H+ (R04724, EC 1.3.1.9). Catalysed by enoyl-[acyl-carrier protein] reductase I: ABTJ_03242. Alternatively: Dodecanoyl-[acyl-carrier protein] + NADP+ <=> trans-Dodec-2-enoyl-[acp] + NADPH + H+ (R04725, EC 1.3.1.10). Catalysed by enoyl-[acyl-carrier protein] reductase I: ABTJ_03242.
(21) Dodecanoyl-[acyl-carrier protein] + Malonyl-[acyl-carrier protein] => 3-Oxotetradecanoyl-[acp]. Dodecanoyl-[acyl-carrier protein] + Malonyl-[acyl-carrier protein] <=> 3-Oxotetradecanoyl-[acp] + CO2 + Acyl-carrier protein (R04726, EC 2.3.1.179, 2.3.1.41). Catalysed by 3-oxoacyl-[acyl-carrier-protein] synthase I: ABTJ_02950, ABTJ_03254; 3-oxoacyl-[acyl-carrier-protein] synthase II: ABTJ_03251.
(22) 3-Oxotetradecanoyl-[acp] => (3R)-3-Hydroxytetradecanoyl-[acyl-carrier protein]. (3R)-3-Hydroxytetradecanoyl-[acyl-carrier protein] + NADP+ <=> 3-Oxotetradecanoyl-[acp] + NADPH + H+ (R04566, EC 1.1.1.100). Catalysed by 3-oxoacyl-[acyl-carrier protein] reductase: ABTJ_01488, ABTJ_01738, ABTJ_02262, ABTJ_02995, ABTJ_03252.
(23) (3R)-3-Hydroxytetradecanoyl-[acyl-carrier protein] => trans-Tetradec-2-enoyl-[acp]. (3R)-3-Hydroxytetradecanoyl-[acyl-carrier protein] <=> trans-Tetradec-2-enoyl-[acp] + H2O (R04568, EC 4.2.1.59). Catalysed by 3-hydroxyacyl-[acyl-carrier-protein] dehydratase: ABTJ_01621.
(24) trans-Tetradec-2-enoyl-[acp] => Tetradecanoyl-[acp]. Tetradecanoyl-[acp] + NAD+ <=> trans-Tetradec-2-enoyl-[acp] + NADH + H+ (R04966, EC 1.3.1.9). Catalysed by enoyl-[acyl-carrier protein] reductase I: ABTJ_03242. Alternatively: Tetradecanoyl-[acp] + NADP+ <=> trans-Tetradec-2-enoyl-[acp] + NADPH + H+ (R04967, EC 1.3.1.10). Catalysed by enoyl-[acyl-carrier protein] reductase I: ABTJ_03242.
(25) Tetradecanoyl-[acp] + Malonyl-[acyl-carrier protein] => 3-Oxohexadecanoyl-[acp]. Tetradecanoyl-[acp] + Malonyl-[acyl-carrier protein] <=> 3-Oxohexadecanoyl-[acp] + CO2 + Acyl-carrier protein (R04968, EC 2.3.1.179, 2.3.1.41). Catalysed by 3-oxoacyl-[acyl-carrier-protein] synthase I: ABTJ_02950, ABTJ_03254; 3-oxoacyl-[acyl-carrier-protein] synthase II: ABTJ_03251.
(26) 3-Oxohexadecanoyl-[acp] => (3R)-3-Hydroxypalmitoyl-[acyl-carrier protein]. (3R)-3-Hydroxypalmitoyl-[acyl-carrier protein] + NADP+ <=> 3-Oxohexadecanoyl-[acp] + NADPH + H+ (R04543, EC 1.1.1.100). Catalysed by 3-oxoacyl-[acyl-carrier protein] reductase: ABTJ_01488, ABTJ_01738, ABTJ_02262, ABTJ_02995, ABTJ_03252.
(27) (3R)-3-Hydroxypalmitoyl-[acyl-carrier protein] => trans-Hexadec-2-enoyl-[acp]. (3R)-3-Hydroxypalmitoyl-[acyl-carrier protein] <=> trans-Hexadec-2-enoyl-[acp] + H2O (R04544, EC 4.2.1.59). Catalysed by 3-hydroxyacyl-[acyl-carrier-protein] dehydratase: ABTJ_01621.
(28) trans-Hexadec-2-enoyl-[acp] => Hexadecanoyl-[acp]. Hexadecanoyl-[acp] + NAD+ <=> trans-Hexadec-2-enoyl-[acp] + NADH + H+ (R04969, EC 1.3.1.9). Catalysed by enoyl-[acyl-carrier protein] reductase I: ABTJ_03242. Alternatively: Hexadecanoyl-[acp] + NADP+ <=> trans-Hexadec-2-enoyl-[acp] + NADPH + H+ (R04970, EC 1.3.1.10). Catalysed by enoyl-[acyl-carrier protein] reductase I: ABTJ_03242.

beta-Oxidation (module M00087, complete in this genome)
(1) Palmitoyl-CoA => trans-Hexadec-2-enoyl-CoA. Palmitoyl-CoA + FAD <=> trans-Hexadec-2-enoyl-CoA + FADH2 (R01279, EC 1.3.8.7, 1.3.8.8, 1.3.99.-). Catalysed by acyl-CoA dehydrogenase: ABTJ_00487, ABTJ_01725, ABTJ_01763, ABTJ_02040; long-chain-acyl-CoA dehydrogenase: ABTJ_00439, ABTJ_01241; acyl-CoA dehydrogenase: ABTJ_01184.
(2) trans-Hexadec-2-enoyl-CoA <=> (S)-3-Hydroxyhexadecanoyl-CoA. (S)-3-Hydroxyhexadecanoyl-CoA <=> trans-Hexadec-2-enoyl-CoA + H2O (R04738, EC 4.2.1.17). Catalysed by enoyl-CoA hydratase: ABTJ_02317, ABTJ_02366, ABTJ_03704; 3-hydroxyacyl-CoA dehydrogenase / enoyl-CoA hydratase / 3-hydroxybutyryl-CoA epimerase: ABTJ_00604; 3-hydroxyacyl-CoA dehydrogenase / enoyl-CoA hydratase / 3-hydroxybutyryl-CoA epimerase / enoyl-CoA isomerase: ABTJ_03469.
(3) (S)-3-Hydroxyhexadecanoyl-CoA <=> 3-Oxopalmitoyl-CoA. (S)-3-Hydroxyhexadecanoyl-CoA + NAD+ <=> 3-Oxopalmitoyl-CoA + NADH + H+ (R04737, EC 1.1.1.35). Catalysed by 3-hydroxyacyl-CoA dehydrogenase / enoyl-CoA hydratase / 3-hydroxybutyryl-CoA epimerase: ABTJ_00604; 3-hydroxyacyl-CoA dehydrogenase / enoyl-CoA hydratase / 3-hydroxybutyryl-CoA epimerase / enoyl-CoA isomerase: ABTJ_03469.
(4) 3-Oxopalmitoyl-CoA <=> Tetradecanoyl-CoA + Acetyl-CoA. Tetradecanoyl-CoA + Acetyl-CoA <=> CoA + 3-Oxopalmitoyl-CoA (R03991, EC 2.3.1.16). Catalysed by acetyl-CoA acyltransferase: ABTJ_03470.
(5) Tetradecanoyl-CoA => trans-Tetradec-2-enoyl-CoA. Tetradecanoyl-CoA + FAD <=> trans-Tetradec-2-enoyl-CoA + FADH2 (R03990, EC 1.3.8.7, 1.3.8.8, 1.3.99.-). Catalysed by acyl-CoA dehydrogenase: ABTJ_00487, ABTJ_01725, ABTJ_01763, ABTJ_02040; long-chain-acyl-CoA dehydrogenase: ABTJ_00439, ABTJ_01241; acyl-CoA dehydrogenase: ABTJ_01184.
(6) trans-Tetradec-2-enoyl-CoA <=> (S)-3-Hydroxytetradecanoyl-CoA. (S)-3-Hydroxytetradecanoyl-CoA <=> trans-Tetradec-2-enoyl-CoA + H2O (R04740, EC 4.2.1.17). Catalysed by enoyl-CoA hydratase: ABTJ_02317, ABTJ_02366, ABTJ_03704; 3-hydroxyacyl-CoA dehydrogenase / enoyl-CoA hydratase / 3-hydroxybutyryl-CoA epimerase: ABTJ_00604; 3-hydroxyacyl-CoA dehydrogenase / enoyl-CoA hydratase / 3-hydroxybutyryl-CoA epimerase / enoyl-CoA isomerase: ABTJ_03469.
(7) (S)-3-Hydroxytetradecanoyl-CoA <=> 3-Oxotetradecanoyl-CoA. (S)-3-Hydroxytetradecanoyl-CoA + NAD+ <=> 3-Oxotetradecanoyl-CoA + NADH (R04739, EC 1.1.1.35). Catalysed by 3-hydroxyacyl-CoA dehydrogenase / enoyl-CoA hydratase / 3-hydroxybutyryl-CoA epimerase: ABTJ_00604; 3-hydroxyacyl-CoA dehydrogenase / enoyl-CoA hydratase / 3-hydroxybutyryl-CoA epimerase / enoyl-CoA isomerase: ABTJ_03469.
(8) 3-Oxotetradecanoyl-CoA <=> Lauroyl-CoA + Acetyl-CoA. Lauroyl-CoA + Acetyl-CoA <=> CoA + 3-Oxotetradecanoyl-CoA (R03858, EC 2.3.1.16). Catalysed by acetyl-CoA acyltransferase: ABTJ_03470.
(9) Lauroyl-CoA => 2-trans-Dodecenoyl-CoA. Lauroyl-CoA + FAD <=> 2-trans-Dodecenoyl-CoA + FADH2 (R03857, EC 1.3.8.7, 1.3.8.8, 1.3.99.-). Catalysed by acyl-CoA dehydrogenase: ABTJ_00487, ABTJ_01725, ABTJ_01763, ABTJ_02040; long-chain-acyl-CoA dehydrogenase: ABTJ_00439, ABTJ_01241; acyl-CoA dehydrogenase: ABTJ_01184.
(10) 2-trans-Dodecenoyl-CoA <=> (S)-3-Hydroxydodecanoyl-CoA. (S)-3-Hydroxydodecanoyl-CoA <=> 2-trans-Dodecenoyl-CoA + H2O (R04170, EC 4.2.1.17). Catalysed by enoyl-CoA hydratase: ABTJ_02317, ABTJ_02366, ABTJ_03704; 3-hydroxyacyl-CoA dehydrogenase / enoyl-CoA hydratase / 3-hydroxybutyryl-CoA epimerase: ABTJ_00604; 3-hydroxyacyl-CoA dehydrogenase / enoyl-CoA hydratase / 3-hydroxybutyryl-CoA epimerase / enoyl-CoA isomerase: ABTJ_03469.
(11) (S)-3-Hydroxydodecanoyl-CoA <=> 3-Oxododecanoyl-CoA. (S)-3-Hydroxydodecanoyl-CoA + NAD+ <=> 3-Oxododecanoyl-CoA + NADH + H+ (R04741, EC 1.1.1.35). Catalysed by 3-hydroxyacyl-CoA dehydrogenase / enoyl-CoA hydratase / 3-hydroxybutyryl-CoA epimerase: ABTJ_00604; 3-hydroxyacyl-CoA dehydrogenase / enoyl-CoA hydratase / 3-hydroxybutyryl-CoA epimerase / enoyl-CoA isomerase: ABTJ_03469.
(12) 3-Oxododecanoyl-CoA <=> Decanoyl-CoA + Acetyl-CoA. Decanoyl-CoA + Acetyl-CoA <=> CoA + 3-Oxododecanoyl-CoA (R04742, EC 2.3.1.16). Catalysed by acetyl-CoA acyltransferase: ABTJ_03470.
(13) Decanoyl-CoA => trans-Dec-2-enoyl-CoA. Decanoyl-CoA + FAD <=> trans-Dec-2-enoyl-CoA + FADH2 (R04754, EC 1.3.8.7, 1.3.8.8, 1.3.99.-). Catalysed by acyl-CoA dehydrogenase: ABTJ_00487, ABTJ_01725, ABTJ_01763, ABTJ_02040; long-chain-acyl-CoA dehydrogenase: ABTJ_00439, ABTJ_01241; acyl-CoA dehydrogenase: ABTJ_01184.
(14) trans-Dec-2-enoyl-CoA <=> (S)-Hydroxydecanoyl-CoA. (S)-Hydroxydecanoyl-CoA <=> trans-Dec-2-enoyl-CoA + H2O (R04744, EC 4.2.1.17). Catalysed by enoyl-CoA hydratase: ABTJ_02317, ABTJ_02366, ABTJ_03704; 3-hydroxyacyl-CoA dehydrogenase / enoyl-CoA hydratase / 3-hydroxybutyryl-CoA epimerase: ABTJ_00604; 3-hydroxyacyl-CoA dehydrogenase / enoyl-CoA hydratase / 3-hydroxybutyryl-CoA epimerase / enoyl-CoA isomerase: ABTJ_03469.
(15) (S)-Hydroxydecanoyl-CoA <=> 3-Oxodecanoyl-CoA. Reaction R04743. No gene is listed for this step.
(16) 3-Oxodecanoyl-CoA <=> Octanoyl-CoA + Acetyl-CoA. Octanoyl-CoA + Acetyl-CoA <=> CoA + 3-Oxodecanoyl-CoA (R03778, EC 2.3.1.16). Catalysed by acetyl-CoA acyltransferase: ABTJ_03470.
(17) Octanoyl-CoA => trans-Oct-2-enoyl-CoA. Octanoyl-CoA + FAD <=> trans-Oct-2-enoyl-CoA + FADH2 (R03777, EC 1.3.8.7, 1.3.8.8, 1.3.99.-). Catalysed by acyl-CoA dehydrogenase: ABTJ_00487, ABTJ_01725, ABTJ_01763, ABTJ_02040; long-chain-acyl-CoA dehydrogenase: ABTJ_00439, ABTJ_01241; acyl-CoA dehydrogenase: ABTJ_01184.
(18) trans-Oct-2-enoyl-CoA <=> (S)-3-Hydroxyoctanoyl-CoA. (S)-3-Hydroxyoctanoyl-CoA <=> trans-Oct-2-enoyl-CoA + H2O (R04746, EC 4.2.1.17). Catalysed by enoyl-CoA hydratase: ABTJ_02317, ABTJ_02366, ABTJ_03704; 3-hydroxyacyl-CoA dehydrogenase / enoyl-CoA hydratase / 3-hydroxybutyryl-CoA epimerase: ABTJ_00604; 3-hydroxyacyl-CoA dehydrogenase / enoyl-CoA hydratase / 3-hydroxybutyryl-CoA epimerase / enoyl-CoA isomerase: ABTJ_03469.
(19) (S)-3-Hydroxyoctanoyl-CoA <=> 3-Oxooctanoyl-CoA. (S)-3-Hydroxyoctanoyl-CoA + NAD+ <=> 3-Oxooctanoyl-CoA + NADH + H+ (R04745, EC 1.1.1.35). Catalysed by 3-hydroxyacyl-CoA dehydrogenase / enoyl-CoA hydratase / 3-hydroxybutyryl-CoA epimerase: ABTJ_00604; 3-hydroxyacyl-CoA dehydrogenase / enoyl-CoA hydratase / 3-hydroxybutyryl-CoA epimerase / enoyl-CoA isomerase: ABTJ_03469.
(20) 3-Oxooctanoyl-CoA <=> Hexanoyl-CoA + Acetyl-CoA. Hexanoyl-CoA + Acetyl-CoA <=> CoA + 3-Oxooctanoyl-CoA (R04747, EC 2.3.1.16). Catalysed by acetyl-CoA acyltransferase: ABTJ_03470.
(21) Hexanoyl-CoA => trans-Hex-2-enoyl-CoA. Hexanoyl-CoA + FAD <=> trans-Hex-2-enoyl-CoA + FADH2 (R04751, EC 1.3.8.1, 1.3.8.7, 1.3.8.8, 1.3.99.-). Catalysed by butyryl-CoA dehydrogenase: ABTJ_03705; acyl-CoA dehydrogenase: ABTJ_00487, ABTJ_01725, ABTJ_01763, ABTJ_02040; long-chain-acyl-CoA dehydrogenase: ABTJ_00439, ABTJ_01241; acyl-CoA dehydrogenase: ABTJ_01184.
(22) trans-Hex-2-enoyl-CoA <=> (S)-Hydroxyhexanoyl-CoA. (S)-Hydroxyhexanoyl-CoA <=> trans-Hex-2-enoyl-CoA + H2O (R04749, EC 4.2.1.17). Catalysed by enoyl-CoA hydratase: ABTJ_02317, ABTJ_02366, ABTJ_03704; 3-hydroxyacyl-CoA dehydrogenase / enoyl-CoA hydratase / 3-hydroxybutyryl-CoA epimerase: ABTJ_00604; 3-hydroxyacyl-CoA dehydrogenase / enoyl-CoA hydratase / 3-hydroxybutyryl-CoA epimerase / enoyl-CoA isomerase: ABTJ_03469.
(23) (S)-Hydroxyhexanoyl-CoA <=> 3-Oxohexanoyl-CoA. (S)-Hydroxyhexanoyl-CoA + NAD+ <=> 3-Oxohexanoyl-CoA + NADH + H+ (R04748, EC 1.1.1.35). Catalysed by 3-hydroxyacyl-CoA dehydrogenase / enoyl-CoA hydratase / 3-hydroxybutyryl-CoA epimerase: ABTJ_00604; 3-hydroxyacyl-CoA dehydrogenase / enoyl-CoA hydratase / 3-hydroxybutyryl-CoA epimerase / enoyl-CoA isomerase: ABTJ_03469.
(24) 3-Oxohexanoyl-CoA <=> Butanoyl-CoA + Acetyl-CoA. Acetyl-CoA + Butanoyl-CoA <=> CoA + 3-Oxohexanoyl-CoA (R01177, EC 2.3.1.16, 2.3.1.9). Catalysed by acetyl-CoA C-acetyltransferase: ABTJ_00605, ABTJ_00614, ABTJ_01487, ABTJ_01941; acetyl-CoA acyltransferase: ABTJ_03470.
(25) Butanoyl-CoA <=> Crotonoyl-CoA. Butanoyl-CoA + FAD <=> FADH2 + Crotonoyl-CoA (R01175, EC 1.3.8.1, 1.3.8.7, 1.3.99.-). Catalysed by butyryl-CoA dehydrogenase: ABTJ_03705; acyl-CoA dehydrogenase: ABTJ_00487, ABTJ_01725, ABTJ_01763, ABTJ_02040; acyl-CoA dehydrogenase: ABTJ_01184.
(26) Crotonoyl-CoA <=> (S)-3-Hydroxybutanoyl-CoA. (S)-3-Hydroxybutanoyl-CoA <=> Crotonoyl-CoA + H2O (R03026, EC 4.2.1.17). Catalysed by enoyl-CoA hydratase: ABTJ_02317, ABTJ_02366, ABTJ_03704; 3-hydroxyacyl-CoA dehydrogenase / enoyl-CoA hydratase / 3-hydroxybutyryl-CoA epimerase: ABTJ_00604; 3-hydroxyacyl-CoA dehydrogenase / enoyl-CoA hydratase / 3-hydroxybutyryl-CoA epimerase / enoyl-CoA isomerase: ABTJ_03469.
(27) (S)-3-Hydroxybutanoyl-CoA <=> Acetoacetyl-CoA. (S)-3-Hydroxybutanoyl-CoA + NAD+ <=> Acetoacetyl-CoA + NADH + H+ (R01975, EC 1.1.1.35). Catalysed by 3-hydroxyacyl-CoA dehydrogenase / enoyl-CoA hydratase / 3-hydroxybutyryl-CoA epimerase: ABTJ_00604; 3-hydroxyacyl-CoA dehydrogenase / enoyl-CoA hydratase / 3-hydroxybutyryl-CoA epimerase / enoyl-CoA isomerase: ABTJ_03469.
(28) Acetoacetyl-CoA <=> Acetyl-CoA. 2 Acetyl-CoA <=> CoA + Acetoacetyl-CoA (R00238, EC 2.3.1.16, 2.3.1.9). Catalysed by acetyl-CoA C-acetyltransferase: ABTJ_00605, ABTJ_00614, ABTJ_01487, ABTJ_01941; acetyl-CoA acyltransferase: ABTJ_03470.

Fatty acid biosynthesis, initiation (module M00082, partly present)
(1) Acetyl-CoA => Malonyl-CoA. ATP + Acetyl-CoA + HCO3- <=> ADP + Orthophosphate + Malonyl-CoA (R00742, EC 6.4.1.2). Catalysed by acetyl-CoA carboxylase, biotin carboxylase subunit: ABTJ_01573; acetyl-CoA carboxylase carboxyl transferase subunit alpha: ABTJ_03173; acetyl-CoA carboxylase carboxyl transferase subunit beta: ABTJ_00589; acetyl-CoA carboxylase biotin carboxyl carrier protein: ABTJ_01574; acetyl-CoA/propionyl-CoA/long-chain acyl-CoA carboxylase, biotin carboxylase, biotin carboxyl carrier protein: ABTJ_02438.
(2) Malonyl-CoA => Malonyl-[acyl-carrier protein]. Malonyl-CoA + Acyl-carrier protein <=> CoA + Malonyl-[acyl-carrier protein] (R01626, EC 2.3.1.39). Catalysed by [acyl-carrier-protein] S-malonyltransferase: ABTJ_02996.
(3) From the substrate of step 1: Acetyl-CoA => Acetyl-[acyl-carrier protein]. Reaction R01624. No gene is listed for this step.
(4) Acetyl-[acyl-carrier protein] + Malonyl-[acyl-carrier protein] => Acetoacetyl-[acp]. Reaction R04355 (ABTJ_02950, ABTJ_03254, ABTJ_03251), as in step 1 of module M00083.

Further reactions
* Hexadecanoic acid => Palmitoyl-CoA. ATP + Hexadecanoic acid + CoA <=> AMP + Palmitoyl-CoA + Diphosphate (R01280, EC 6.2.1.3). Catalysed by long-chain-fatty-acid---CoA ligase: ABTJ_03608.
* Hexadecanoyl-[acp] => 3-Oxostearoyl-[acp]. Hexadecanoyl-[acp] + Malonyl-[acyl-carrier protein] <=> 3-Oxostearoyl-[acp] + Acyl-carrier protein + CO2 (R07762, EC 2.3.1.179, 2.3.1.41). Catalysed by 3-oxoacyl-[acyl-carrier-protein] synthase I: ABTJ_02950, ABTJ_03254; 3-oxoacyl-[acyl-carrier-protein] synthase II: ABTJ_03251.
* 3-Oxostearoyl-[acp] => (3R)-3-Hydroxyoctadecanoyl-[acyl-carrier protein]. 3-Oxostearoyl-[acp] + NADPH + H+ <=> (3R)-3-Hydroxyoctadecanoyl-[acyl-carrier protein] + NADP+ (R07763, EC 1.1.1.100). Catalysed by 3-oxoacyl-[acyl-carrier protein] reductase: ABTJ_01488, ABTJ_01738, ABTJ_02262, ABTJ_02995, ABTJ_03252.
* (3R)-3-Hydroxyoctadecanoyl-[acyl-carrier protein] => (2E)-Octadecenoyl-[acp]. (3R)-3-Hydroxyoctadecanoyl-[acyl-carrier protein] <=> (2E)-Octadecenoyl-[acp] + H2O (R07764, EC 2.3.1.-, 4.2.1.-). Catalysed by 3-hydroxyacyl-[acyl-carrier-protein] dehydratase: ABTJ_01621.
* (2E)-Octadecenoyl-[acp] => Octadecanoyl-[acyl-carrier protein]. (2E)-Octadecenoyl-[acp] + NADH + H+ <=> Octadecanoyl-[acyl-carrier protein] + NAD+ (R07765, EC 1.3.1.9). Catalysed by enoyl-[acyl-carrier protein] reductase I: ABTJ_03242.
* Links Stearoyl-CoA and Oleoyl-CoA. Stearoyl-CoA + 2 Ferrocytochrome b5 + Oxygen + 2 H+ <=> Oleoyl-CoA + 2 Ferricytochrome b5 + 2 H2O (R02222, EC 1.14.19.1). Catalysed by stearoyl-CoA desaturase (Delta-9 desaturase): ABTJ_00576.
* Links Stearoyl-CoA and Oleoyl-CoA. Stearoyl-CoA + NADPH + H+ + Oxygen <=> Oleoyl-CoA + NADP+ + 2 H2O (R12048, EC 1.14.19.-). Catalysed by NADPH-dependent stearoyl-CoA 9-desaturase: ABTJ_01050, ABTJ_03773; stearoyl-CoA 9-desaturase NADPH oxidoreductase: ABTJ_01049, ABTJ_03774.

Modules complete in this genome
* beta-Oxidation, acyl-CoA synthesis (M00086)
* Fatty acid biosynthesis, elongation (M00083)
* beta-Oxidation (M00087)
